1262894.0 (lanl/friendlyNets): genome-scale metabolic model of Eubacterium sp. CAG:841
File 1262894.0.xml in the GitHub repository lanl/friendlyNets.

The model has 736 reactions, 734 metabolites and 344 genes. Metabolites by compartment: cytosol 659, extracellular space 75.
The model file names no subsystems; reactions are grouped by the subsystem or pathway that their identifiers have in BiGG, VMH, KEGG or MetaCyc, so a group may be only a fragment of its pathway.

Subsystems (reactions, genes):
- Reactions with no subsystem: 189, 137
- Transport: 81, 39
- Exchange and demand reactions: 78, 0
- Pyrimidine metabolism: 49, 18
- Purine metabolism: 41, 19
- Alanine, aspartate and glutamate metabolism: 16, 16
- Porphyrin and chlorophyll metabolism: 14, 1
- Terpenoid backbone biosynthesis: 13, 6
- Arginine and proline metabolism: 12, 9
- Pentose phosphate pathway: 12, 11
- Phenylalanine, tyrosine and tryptophan biosynthesis: 11, 8
- Amino sugar and nucleotide sugar metabolism: 11, 7
- Ubiquinone and other terpenoid-quinone biosynthesis: 11, 3
- Lysine biosynthesis: 10, 7
- Galactose metabolism: 10, 6
- Fructose and mannose metabolism: 9, 6
- Glycine, serine and threonine metabolism: 9, 5
- Nicotinate and nicotinamide metabolism: 9, 6
- biotin biosynthesis I: 9, 0
- Glycolysis / Gluconeogenesis: 8, 9
- Starch and sucrose metabolism: 8, 8
- One carbon pool by folate: 8, 4
- Cysteine and methionine metabolism: 7, 7
- Peptidoglycan biosynthesis: 7, 5
- Pentose and glucuronate interconversions: 6, 4
- Pyruvate metabolism: 5, 5
- Citrate cycle (TCA cycle): 5, 3
- Valine, leucine and isoleucine degradation: 4, 2
- Pantothenate and CoA biosynthesis: 4, 2
- Fatty acid biosynthesis: 4, 7
- Methane metabolism: 3, 2
- Glycerophospholipid metabolism: 3, 1
- Propanoate metabolism: 3, 3
- D-Glutamine and D-glutamate metabolism: 3, 3
- Vitamin B6 metabolism: 3, 1
- Nitrogen metabolism: 3, 0
- Biotin metabolism: 3, 0
- ubiquinol-8 biosynthesis (eukaryotic): 3, 0
- glycine biosynthesis II: 3, 0
- Lysine degradation: 2, 1
- Riboflavin metabolism: 2, 1
- Carbon fixation in photosynthetic organisms: 2, 3
- Lipoic acid metabolism: 2, 1
- D-Alanine metabolism: 2, 3
- Thiamine metabolism: 2, 1
- Glyoxylate and dicarboxylate metabolism: 2, 4
- Sulfur metabolism: 2, 1
- long-chain fatty acid activation: 2, 5
- superpathway of chorismate metabolism: 2, 0
- (aminomethyl)phosphonate degradation: 1, 1
- D-arabinose degradation II: 1, 1
- Taurine and hypotaurine metabolism: 1, 1
- Histidine metabolism: 1, 2
- poly(ribitol phosphate) wall teichoic acid biosynthesis I (B. subtilis): 1, 1
- L-lysine biosynthesis I: 1, 1
- superpathway of phospholipid biosynthesis I (bacteria): 1, 1
- Aminoacyl-tRNA biosynthesis: 1, 1
- rubber biosynthesis: 1, 1
- Glutathione metabolism: 1, 2
- Butanoate metabolism: 1, 5
- superpathway of methylglyoxal degradation: 1, 1
- acetoin degradation: 1, 1
- ophiobolin F biosynthesis: 1, 1
- enterobacterial common antigen biosynthesis: 1, 1
- Glycerolipid metabolism: 1, 1
- Lipopolysaccharide biosynthesis: 1, 1
- 9-decynoate biosynthesis: 1, 1
- sedoheptulose bisphosphate bypass: 1, 1
- Phenylalanine metabolism: 1, 2
- Sphingolipid metabolism: 1, 1
- methylerythritol phosphate pathway I: 1, 1
- glycogen degradation I: 1, 1
- Valine, leucine and isoleucine biosynthesis: 1, 0
- Tryptophan metabolism: 1, 0
- L-lysine degradation VII: 1, 0
- pyridoxal 5'-phosphate biosynthesis II: 1, 0
- mixed acid fermentation: 1, 0
- ATP biosynthesis: 1, 0

Biomass reaction biomass: 0.00719528 Siroheme + 0.00719528 Calomide + 0.00719528 Mn2+ + 0.00309563 glycerol teichoic acid (n=45), linked, unsubstituted + 0.0251172 Phosphatidylglycerol dioctadecanoyl + 0.00719528 Sulfate + 0.00309563 Stearoyllipoteichoic acid (n=24), linked, glucose substituted + 0.0251172 phosphatidylethanolamine dioctadecanoyl + 0.00719528 Heme + 0.0251172 Stearoylcardiolipin (B. subtilis) + 0.00309563 glycerol teichoic acid (n=45), linked, D-ala substituted + 0.00309563 tcam + 0.00719528 Ca2+ + 0.00719528 Zn2+ + 0.00309563 Stearoyllipoteichoic acid (n=24), linked, D-alanine substituted + 0.00719528 Cl- + 0.00719528 5-Methyltetrahydrofolate + 0.00309563 glycerol teichoic acid (n=45), linked, glucose substituted + 0.00719528 Co2+ + 0.0116907 dGTP + 0.00719528 S-Adenosyl-L-methionine + 0.409331 Glycine + 0.176189 L-Phenylalanine + RNA transcription + Protein biosynthesis + 0.161028 L-Proline + 0.00719528 Tetrahydrofolate + 0.00719528 FAD + 0.0544956 L-Tryptophan + 0.0151845 TTP + 0.0424026 GTP + 0.11104 L-Tyrosine + 0.186842 L-Threonine + 0.00309563 Stearoyllipoteichoic acid (n=24), linked, unsubstituted + 0.267561 L-Alanine + 0.0261242 CTP + 0.261005 L-Glutamine + 41.2914 ATP + 0.00719528 NADP + 0.056954 L-Cysteine + 0.00719528 Fe2+ + 0.00719528 BIOT + 0.193398 L-Arginine + 0.00719528 Putrescine + 0.34746 L-Leucine + 0.00719528 UDP-N-acetylglucosamine + 0.00719528 CoA + 0.00719528 ACP + 0.00719528 Spermidine + 0.00309563 Stearoyllipoteichoic acid (n=24), linked, N-acetyl-D-glucosamine + 0.148326 L-Aspartate + 0.00719528 TPP + 0.00719528 Mg + 0.00309563 Bactoprenyl diphosphate + 0.00719528 NAD + DNA replication + 0.261005 L-Glutamate + 0.00309563 Peptidoglycan polymer (n subunits) + 0.0151845 dATP + 0.00719528 FMN + 0.00719528 K+ + 0.216753 L-Serine + 0.00719528 GSH + 0.00719528 Menaquinone 8 + 0.307716 L-Valine + 0.148326 L-Asparagine + 41.257 H+ + 0.0819482 L-Histidine + 0.113498 L-Methionine + 0.0116907 dCTP + 0.00719528 Riboflavin + 0.270429 L-Isoleucine + 0.0282247 UTP + 0.00719528 fe3 + 0.323695 L-Lysine + 0.00719528 10-Formyltetrahydrofolate + 0.00719528 Ubiquinone-8 + 0.00719528 Cu2+ + 0.00719528 Pyridoxal phosphate + 0.00719528 2-Demethylmenaquinone 8 => 0.00719528 Cobinamide + 0.00719528 apo-ACP + 0.00719528 Dimethylbenzimidazole + Biomass + 41.2498 Phosphate + 41.257 ADP + 0.0123825 Peptidoglycan polymer (n-1 subunits) + 45.354 H2O + 0.184897 PPi